Pyruvate metabolism in Hoylesella enoeca
Subsystem of 76123.5 (emmamglass/ProbioticsAndWomensHealth), a genome-scale metabolic model of Hoylesella enoeca. It holds 7 reactions and 9 genes.
The model file names no subsystems; reactions are grouped by the subsystem or pathway that their identifiers have in BiGG, VMH, KEGG or MetaCyc, so a group may be only a fragment of its pathway.
The model names genes by KEGG entries, such as rch:RUM_09930. These are probably homologs, not this organism's own genes.

1. ATP:acetate adenylyltransferase, EC 6.2.1.1
   Acetate + ATP => Acetyl adenylate + PPi  (cytosol)
   Genes: rch:RUM_09930 or peo:AS203_10870

2. Acetyl Adenylate:Coa Acetyltransferase, EC 6.2.1.1
   CoA + Acetyl adenylate <=> AMP + Acetyl-CoA + H+  (cytosol)
   Genes: rch:RUM_09930 or peo:AS203_10870

3. Pyruvate Formate Lyase, EC 2.3.1.54
   CoA + Pyruvate <=> Acetyl-CoA + Formate  (cytosol)
   Genes: peo:AS203_10190

4. Glyoxalase Ii, EC 3.1.2.6
   (R)-S-Lactoylglutathione + H2O <=> GSH + D-Lactate + H+  (cytosol)
   Genes: mtai:Mtai_v1c02440 or peo:AS203_06735 or rgn:RGna_05895

5. Malate Dehydrogenase (Oxaloacetate Decarboxylating) (Nadp+), EC 1.1.1.40
   NADP + L-Malate <=> NADPH + CO2 + Pyruvate  (cytosol)
   Genes: peo:AS203_09765

6. Ppdk, EC 2.7.9.1
   ATP + Phosphate + Pyruvate => PPi + AMP + Phosphoenolpyruvate + 2 H+  (cytosol)
   Genes: peo:AS203_02335

7. NTP:pyruvate O2-phosphotransferase, EC 2.7.1.40
   NTP + Pyruvate <=> NDP + Phosphoenolpyruvate + H+  (cytosol)
   Genes: peo:AS203_08800

Genes: rch:RUM_09930, peo:AS203_10870, mtai:Mtai_v1c02440, peo:AS203_06735, rgn:RGna_05895, peo:AS203_09765, peo:AS203_02335, peo:AS203_08800, peo:AS203_10190